Pathway: Nucleotide metabolism - Harmonia axyridis (harlequin ladybird)
KEGG pathway haxr01232
Organism: Harmonia axyridis (harlequin ladybird) (Eukaryotes > Animals > Insects > Coleoptera)
Genes are placed on KEGG's reference pathway by orthology. The organism may not use every step.
Only part of this genome's gene assignments is listed here.
Class: Pathway map

## Deoxyribonucleotide biosynthesis, ADP/GDP/CDP/UDP => dATP/dGTP/dCTP/dUTP (module M00053, complete in this genome)
Step 1: ADP => dADP. dADP + Thioredoxin disulfide + H2O <=> Thioredoxin + ADP (R02017, EC 1.17.4.1). Catalysed by ribonucleoside-diphosphate reductase subunit M1: RnrL (123684304); ribonucleoside-diphosphate reductase subunit M2: RnrS (123678224).
Step 2: dADP <=> dATP. ATP + dADP <=> ADP + dATP (R01137, EC 2.7.4.6). Catalysed by nucleoside-diphosphate kinase: awd (123679825); adenylate/nucleoside-diphosphate kinase: 123679913.
Step 3: New starting compound: GDP => dGDP. dGDP + Thioredoxin disulfide + H2O <=> GDP + Thioredoxin (R02019, EC 1.17.4.1). Catalysed by ribonucleoside-diphosphate reductase subunit M1: RnrL; ribonucleoside-diphosphate reductase subunit M2: RnrS.
Step 4: dGDP <=> dGTP. ATP + dGDP <=> ADP + dGTP (R01857, EC 2.7.4.6). Catalysed by nucleoside-diphosphate kinase: awd; adenylate/nucleoside-diphosphate kinase: 123679913.
Step 5: New starting compound: CDP => dCDP. dCDP + Thioredoxin disulfide + H2O <=> Thioredoxin + CDP (R02024, EC 1.17.4.1). Catalysed by ribonucleoside-diphosphate reductase subunit M1: RnrL; ribonucleoside-diphosphate reductase subunit M2: RnrS.
Step 6: dCDP <=> dCTP. ATP + dCDP <=> ADP + dCTP (R02326, EC 2.7.4.6). Catalysed by nucleoside-diphosphate kinase: awd; adenylate/nucleoside-diphosphate kinase: 123679913.
Step 7: New starting compound: UDP <=> dUDP. dUDP + Thioredoxin disulfide + H2O <=> Thioredoxin + UDP (R02018, EC 1.17.4.1). Catalysed by ribonucleoside-diphosphate reductase subunit M1: RnrL; ribonucleoside-diphosphate reductase subunit M2: RnrS.
Step 8: dUDP <=> dUTP. ATP + dUDP <=> ADP + dUTP (R02331, EC 2.7.4.6). Catalysed by nucleoside-diphosphate kinase: awd; adenylate/nucleoside-diphosphate kinase: 123679913.

## Adenine ribonucleotide biosynthesis, IMP => ADP,ATP (module M00049, complete in this genome)
Step 1: IMP => N6-(1,2-Dicarboxyethyl)-AMP. GTP + IMP + L-Aspartate <=> GDP + Orthophosphate + N6-(1,2-Dicarboxyethyl)-AMP (R01135, EC 6.3.4.4). Catalysed by adenylosuccinate synthase: 123671509.
Step 2: N6-(1,2-Dicarboxyethyl)-AMP => AMP. N6-(1,2-Dicarboxyethyl)-AMP <=> Fumarate + AMP (R01083, EC 4.3.2.2). Catalysed by adenylosuccinate lyase: 123678539.
Step 3: AMP <=> ADP. ATP + AMP <=> 2 ADP (R00127, EC 2.7.4.3). Catalysed by adenylate kinase: Ak6 (123670960); adenylate/nucleoside-diphosphate kinase: 123679913. Alternatively: Nucleoside triphosphate + AMP <=> NDP + ADP (R00333, EC 2.7.4.10). Catalysed by nucleoside-triphosphate--adenylate kinase: Ak3 (123685917).
Step 4: ADP <=> ATP. ATP + NDP <=> ADP + Nucleoside triphosphate (R00331, EC 2.7.4.6). Catalysed by nucleoside-diphosphate kinase: awd; adenylate/nucleoside-diphosphate kinase: 123679913.

## Guanine ribonucleotide biosynthesis, IMP => GDP,GTP (module M00050, complete in this genome)
Step 1: IMP => Xanthosine 5'-phosphate. IMP + NAD+ + H2O <=> Xanthosine 5'-phosphate + NADH + H+ (R01130, EC 1.1.1.205). Catalysed by IMP dehydrogenase: ras (123686440).
Step 2: Xanthosine 5'-phosphate => GMP. ATP + Xanthosine 5'-phosphate + Ammonia <=> AMP + Diphosphate + GMP (R01230, EC 6.3.5.2). Catalysed by GMP synthase (glutamine-hydrolysing): bur (123682640). Alternatively: ATP + Xanthosine 5'-phosphate + L-Glutamine + H2O <=> AMP + Diphosphate + GMP + L-Glutamate (R01231, EC 6.3.5.2). Catalysed by GMP synthase (glutamine-hydrolysing): bur.
Step 3: GMP <=> GDP. ATP + GMP <=> ADP + GDP (R00332, EC 2.7.4.8). Catalysed by guanylate kinase: 123680707.
Step 4: GDP <=> GTP. ATP + GDP <=> ADP + GTP (R00330, EC 2.7.4.6). Catalysed by nucleoside-diphosphate kinase: awd; adenylate/nucleoside-diphosphate kinase: 123679913.

## Pyrimidine ribonucleotide biosynthesis, UMP => UDP/UTP,CDP/CTP (module M00052, complete in this genome)
Step 1: UMP <=> UDP. ATP + UMP <=> ADP + UDP (R00158, EC 2.7.4.14). Catalysed by UMP-CMP kinase: 123684038, Dak1 (123685796).
Step 2: UDP <=> UTP. ATP + UDP <=> ADP + UTP (R00156, EC 2.7.4.6). Catalysed by nucleoside-diphosphate kinase: awd; adenylate/nucleoside-diphosphate kinase: 123679913.
Step 3: UTP => CTP. ATP + UTP + Ammonia <=> ADP + Orthophosphate + CTP (R00571, EC 6.3.4.2). Catalysed by CTP synthase: 123675161, 123683332. Alternatively: ATP + UTP + L-Glutamine + H2O <=> ADP + Orthophosphate + CTP + L-Glutamate (R00573, EC 6.3.4.2). Catalysed by CTP synthase: 123675161, 123683332.
Step 4: CTP <=> CDP. ATP + CDP <=> ADP + CTP (R00570, EC 2.7.4.6). Catalysed by nucleoside-diphosphate kinase: awd; adenylate/nucleoside-diphosphate kinase: 123679913.

## Pyrimidine deoxyribonucleotide biosynthesis, UDP => dTTP (module M00938, complete in this genome)
Step 1: UDP <=> dUDP. Reaction R02018 (RnrL, RnrS), as in step 7 of module M00053.
Step 2: dUDP <=> dUTP. Reaction R02331 (awd, 123679913), as in step 8 of module M00053.
Step 3: dUTP => dUMP. dUTP + H2O <=> dUMP + Diphosphate (R02100, EC 3.6.1.23). Catalysed by dUTP diphosphatase: 123671215.
Step 4: dUMP => dTMP. Reaction R02101 or R06613.
Step 5: dTMP => dTDP. ATP + dTMP <=> ADP + dTDP (R02094, EC 2.7.4.9). Catalysed by dTMP kinase: 123682046.
Step 6: dTDP <=> dTTP. ATP + dTDP <=> ADP + dTTP (R02093, EC 2.7.4.6). Catalysed by nucleoside-diphosphate kinase: awd; adenylate/nucleoside-diphosphate kinase: 123679913.

## Adenine ribonucleotide degradation, AMP => Urate (module M00958, partly present)
Step 1: AMP => IMP. AMP + H2O <=> IMP + Ammonia (R00181, EC 3.5.4.6). Catalysed by AMP deaminase: 123670985.
Step 2: IMP => Inosine. IMP + H2O <=> Inosine + Orthophosphate (R01126, EC 3.1.3.5). Catalysed by 5'-nucleotidase: 123679225; 5'-nucleotidase: 123682371.
Step 3: From the substrate of step 1: AMP => Adenosine. AMP + H2O <=> Adenosine + Orthophosphate (R00183, EC 3.1.3.5). Catalysed by 5'-nucleotidase: 123679225; 5'-nucleotidase: 123682371.
Step 4: Adenosine => Inosine. Adenosine + H2O <=> Inosine + Ammonia (R01560, EC 3.5.4.4). Catalysed by adenosine deaminase CECR1: 123677520.
Step 5: Inosine <=> Hypoxanthine. Inosine + Orthophosphate <=> Hypoxanthine + alpha-D-Ribose 1-phosphate (R01863, EC 2.4.2.1). Catalysed by purine-nucleoside phosphorylase: 123676118.
Step 6: Hypoxanthine => Xanthine. Reaction R01768 or R01769.
Step 7: Xanthine => Urate. Reaction R02103 or R02107.

## Guanine ribonucleotide degradation, GMP => Urate (module M00959, partly present)
Step 1: GMP => Guanosine. GMP + H2O <=> Guanosine + Orthophosphate (R01227, EC 3.1.3.5). Catalysed by 5'-nucleotidase: 123679225; 5'-nucleotidase: 123682371.
Step 2: Guanosine <=> Guanine. Guanosine + Orthophosphate <=> Guanine + alpha-D-Ribose 1-phosphate (R02147, EC 2.4.2.1). Catalysed by purine-nucleoside phosphorylase: 123676118.
Step 3: Guanine => Xanthine. Guanine + H2O <=> Xanthine + Ammonia (R01676, EC 3.5.4.3). Catalysed by guanine deaminase: 123671374.
Step 4: Xanthine => Urate. Reaction R02103 or R02107.

## Further reactions
Adenine <=> AMP. AMP + Diphosphate <=> Adenine + 5-Phospho-alpha-D-ribose 1-diphosphate (R00190, EC 2.4.2.7). Catalysed by adenine phosphoribosyltransferase: 123681250.
GDP => GMP. GDP + H2O <=> GMP + Orthophosphate (R00328, EC 3.6.1.6). Catalysed by ectonucleoside triphosphate diphosphohydrolase 5/6: 123684322; soluble calcium-activated nucleotidase 1: 123682150.
GMP => IMP. IMP + Ammonia + NADP+ <=> GMP + NADPH + H+ (R01134, EC 1.7.1.7). Catalysed by GMP reductase: 123679807.
dGMP => Deoxyguanosine. dGMP + H2O <=> Deoxyguanosine + Orthophosphate (R01968, EC 3.1.3.5, 3.1.3.89). Catalysed by 5'-nucleotidase: 123679225; 5'-deoxynucleotidase: 123676086; 5'-nucleotidase: 123682371.
Deoxyguanosine <=> Guanine. Deoxyguanosine + Orthophosphate <=> Guanine + 2-Deoxy-D-ribose 1-phosphate (R01969, EC 2.4.2.1). Catalysed by purine-nucleoside phosphorylase: 123676118.
dGMP <=> dGDP. ATP + dGMP <=> ADP + dGDP (R02090, EC 2.7.4.8). Catalysed by guanylate kinase: 123680707.
UMP => Uridine. UMP + H2O <=> Uridine + Orthophosphate (R00963, EC 3.1.3.5). Catalysed by 5'-nucleotidase: 123679225; 5'-nucleotidase: 123682371.
Uridine => UMP. ATP + Uridine <=> ADP + UMP (R00964, EC 2.7.1.48). Catalysed by uridine kinase: l(2)k01209 (123672965), 123676185, 123676205.
Uridine => UMP. GTP + Uridine <=> GDP + UMP (R00968, EC 2.7.1.48). Catalysed by uridine kinase: l(2)k01209, 123676185, 123676205.
CMP => Cytidine. CMP + H2O <=> Cytidine + Orthophosphate (R00511, EC 3.1.3.5). Catalysed by 5'-nucleotidase: 123679225; 5'-nucleotidase: 123682371.
Cytidine => CMP. ATP + Cytidine <=> ADP + CMP (R00513, EC 2.7.1.48). Catalysed by uridine kinase: l(2)k01209, 123676185, 123676205.
CMP <=> CDP. ATP + CMP <=> ADP + CDP (R00512, EC 2.7.4.14). Catalysed by UMP-CMP kinase: 123684038, Dak1.
Cytidine => CMP. GTP + Cytidine <=> GDP + CMP (R00517, EC 2.7.1.48). Catalysed by uridine kinase: l(2)k01209, 123676185, 123676205.
Cytidine => Uridine. Cytidine + H2O <=> Uridine + Ammonia (R01878, EC 3.5.4.5). Catalysed by cytidine deaminase: 123681596.
dCMP => dUMP. dCMP + H2O <=> dUMP + Ammonia (R01663, EC 3.5.4.12). Catalysed by dCMP deaminase: 123685083.
dUMP => dUDP. ATP + dUMP <=> ADP + dUDP (R02098, EC 2.7.4.9). Catalysed by dTMP kinase: 123682046.
dUMP => Deoxyuridine. dUMP + H2O <=> Deoxyuridine + Orthophosphate (R02102, EC 3.1.3.5, 3.1.3.89). Catalysed by 5'-nucleotidase: 123679225; 5'-deoxynucleotidase: 123676086; 5'-nucleotidase: 123682371.
dCMP => Deoxycytidine. dCMP + H2O <=> Deoxycytidine + Orthophosphate (R01664, EC 3.1.3.5, 3.1.3.89). Catalysed by 5'-nucleotidase: 123679225; 5'-deoxynucleotidase: 123676086; 5'-nucleotidase: 123682371.
dCMP <=> dCDP. ATP + dCMP <=> ADP + dCDP (R01665, EC 2.7.4.14). Catalysed by UMP-CMP kinase: 123684038, Dak1.
Deoxycytidine => Deoxyuridine. Deoxycytidine + H2O <=> Deoxyuridine + Ammonia (R02485, EC 3.5.4.5). Catalysed by cytidine deaminase: 123681596.
dTMP => Thymidine. dTMP + H2O <=> Thymidine + Orthophosphate (R01569, EC 3.1.3.5, 3.1.3.89). Catalysed by 5'-nucleotidase: 123679225; 5'-deoxynucleotidase: 123676086; 5'-nucleotidase: 123682371.
Adenosine <=> AMP. ATP + Adenosine <=> ADP + AMP (R00185, EC 2.7.1.20). Catalysed by adenosine kinase: 123683158.
Adenosine <=> Adenine. Adenosine + Orthophosphate <=> Adenine + alpha-D-Ribose 1-phosphate (R01561, EC 2.4.2.1). Catalysed by purine-nucleoside phosphorylase: 123676118.
Xanthosine 5'-phosphate => Xanthosine. Xanthosine 5'-phosphate + H2O <=> Xanthosine + Orthophosphate (R02719, EC 3.1.3.5). Catalysed by 5'-nucleotidase: 123679225; 5'-nucleotidase: 123682371.
Xanthosine <=> Xanthine. Xanthosine + Orthophosphate <=> Xanthine + alpha-D-Ribose 1-phosphate (R02297, EC 2.4.2.1). Catalysed by purine-nucleoside phosphorylase: 123676118.
dIDP <=> dITP. ATP + dIDP <=> ADP + dITP (R03530, EC 2.7.4.6). Catalysed by nucleoside-diphosphate kinase: awd; adenylate/nucleoside-diphosphate kinase: 123679913.
2'-Deoxyinosine 5'-phosphate => Deoxyinosine. 2'-Deoxyinosine 5'-phosphate + H2O <=> Deoxyinosine + Orthophosphate (R12958, EC 3.1.3.5, 3.1.3.89). Catalysed by 5'-nucleotidase: 123679225; 5'-deoxynucleotidase: 123676086; 5'-nucleotidase: 123682371.
Deoxyinosine <=> Hypoxanthine. Deoxyinosine + Orthophosphate <=> Hypoxanthine + 2-Deoxy-D-ribose 1-phosphate (R02748, EC 2.4.2.1). Catalysed by purine-nucleoside phosphorylase: 123676118.
IDP <=> ITP. ATP + IDP <=> ADP + ITP (R00722, EC 2.7.4.6). Catalysed by nucleoside-diphosphate kinase: awd; adenylate/nucleoside-diphosphate kinase: 123679913.
IDP => IMP. IDP + H2O <=> IMP + Orthophosphate (R00961, EC 3.6.1.6). Catalysed by ectonucleoside triphosphate diphosphohydrolase 5/6: 123684322; soluble calcium-activated nucleotidase 1: 123682150.
dAMP <=> dADP. ATP + dAMP <=> ADP + dADP (R01547, EC 2.7.4.3). Catalysed by adenylate kinase: Ak6; adenylate/nucleoside-diphosphate kinase: 123679913.
dAMP => Deoxyadenosine. dAMP + H2O <=> Deoxyadenosine + Orthophosphate (R02088, EC 3.1.3.5, 3.1.3.89). Catalysed by 5'-nucleotidase: 123679225; 5'-deoxynucleotidase: 123676086; 5'-nucleotidase: 123682371.
Deoxyadenosine => Deoxyinosine. Deoxyadenosine + H2O <=> Deoxyinosine + Ammonia (R02556, EC 3.5.4.4). Catalysed by adenosine deaminase CECR1: 123677520.
Deoxyadenosine <=> Adenine. Deoxyadenosine + Orthophosphate <=> Adenine + 2-Deoxy-D-ribose 1-phosphate (R02557, EC 2.4.2.1). Catalysed by purine-nucleoside phosphorylase: 123676118.

## Modules complete in this genome
Adenine ribonucleotide biosynthesis, IMP => ADP,ATP (M00049)
Guanine ribonucleotide biosynthesis, IMP => GDP,GTP (M00050)
Pyrimidine ribonucleotide biosynthesis, UMP => UDP/UTP,CDP/CTP (M00052)
Deoxyribonucleotide biosynthesis, ADP/GDP/CDP/UDP => dATP/dGTP/dCTP/dUTP (M00053)
Pyrimidine deoxyribonucleotide biosynthesis, UDP => dTTP (M00938)
